Organism: Mus musculus
Category: Metabolic
Propagated by homology from PW016966

Description:
A triglyceride (TG, triacylglycerol, TAG, or triacylglyceride) is an ester derived from glycerol and three fatty acids. Triglycerides are the main constituents of body fat in humans and other animals, as well as vegetable fat. They are also present in the blood to enable the bidirectional transference of adipose fat and blood glucose from the liver, and are a major component of human skin oils. (Wikipedia) De novo biosynthesis of triglycerides is also known as the phosphatidic acid pathway, and it is mainly associated with the liver and adipose tissue. All membrane-localized enzymes are coloured dark green in the image. First, dihydroxyacetone phosphate (or glycerone phosphate) from glycolysis is used by the cytosolic enzyme glycerol-3-phosphate dehydrogenase [NAD(+)] to synthesize sn-glycerol 3-phosphate. Second, the mitochondrial outer membrane enzyme glycerol-3-phosphate acyltransferase esterifies an acyl-group to the sn-1 position of sn-glycerol 3-phosphate to form 1-acyl-sn-glycerol 3-phosphate (lysophosphatidic acid or LPA). The next three steps are localized to the endoplasmic reticulum membrane. The enzyme 1-acyl-sn-glycerol-3-phosphate acyltransferase converts LPA into phosphatidic acid (1,2-diacyl-sn-glycerol 3-phosphate) by esterifying an acyl-group to the sn-2 position of the glycerol backbone. Next, magnesium-dependent phosphatidate phosphatase catalyzes the conversion of phosphatidic acid into diacylglycerol. Last, the enzyme diacylglycerol O-acyltransferase synthesizes triacylglycerol from diacylglycerol and a fatty acyl-CoA.

Reactions among these elements:
1. Dihydroxyacetone phosphate + NADH => Glycerol 3-phosphate + NAD; catalyst: Glycerol-3-phosphate dehydrogenase [NAD(+)], cytoplasmic (Gpd1)
2. Linoleoyl-CoA + Glycerol 3-phosphate => Coenzyme A + LysoPA(18:2(9Z,12Z)/0:0); catalyst: Glycerol-3-phosphate acyltransferase (Gpam), glycerol-3-phosphate acyltransferase
3. LysoPA(18:2(9Z,12Z)/0:0) + Stearoyl-CoA => Coenzyme A + PA(18:2(9Z,12Z)/18:0); catalyst: 1-Acyl-sn-glycerol-3-phosphate acyltransferase
4. PA(18:2(9Z,12Z)/18:0) + Water => DG(18:2(9Z,12Z)/18:0/0:0) + Phosphate; catalyst: Phosphatidate phosphatase
5. DG(18:2(9Z,12Z)/18:0/0:0) + Docosahexaenoyl-CoA => TG(18:2(9Z,12Z)/18:0/22:6(4Z,7Z,10Z,13Z,16Z,19Z))[iso6] + Coenzyme A; catalyst: Diacylglycerol O-acyltransferase

Proteins:
Glycerol-3-phosphate dehydrogenase [NAD(+)], cytoplasmic (Gpd1, P13707)

Metabolites:
Coenzyme A; DG(18:2(9Z,12Z)/18:0/0:0); Dihydroxyacetone phosphate; Docosahexaenoyl-CoA; Glycerol 3-phosphate; Hydrogen Ion; Linoleoyl-CoA; LysoPA(18:2(9Z,12Z)/0:0); NAD; NADH; PA(18:2(9Z,12Z)/18:0); Phosphate; Stearoyl-CoA; TG(18:2(9Z,12Z)/18:0/22:6(4Z,7Z,10Z,13Z,16Z,19Z))[iso6]; Water

Pathway: De Novo Triacylglycerol Biosynthesis TG(18:2(9Z,12Z)/18:0/22:6(4Z,7Z,10Z,13Z,16Z,19Z)) (PW133492)